Steroid biosynthesis in Methylotenera sp. (strain 301)
Subsystem of Path2Models BMID000000141531, a genome-scale metabolic model of Methylotenera sp. (strain 301). It holds 3 reactions and 1 gene.
The model assigns no subsystems; reactions are grouped by the KEGG pathway of their KEGG reaction, so a group may be only a fragment of its pathway. Arrows are two-way because the pipeline did not curate directions.

reaction | equation | compartment | EC | gene rule | PMID
MNXR59177_i: farnesyl-diphosphate:farnesyl-diphosphate farnesyltransferase | 2 Farnesyl diphosphate <-> diphosphate(3-) + presqualene diphosphate | intracellular | 2.5.1.-, 2.5.1.103, 2.5.1.21, 2.5.1.96 | MetaCyc_GHRP_1464_MONOMER | -
MNXR8602_i: presqualene-diphosphate diphosphate-lyase (reducing, squalene-forming) | H(+) + presqualene diphosphate + NADPH <-> diphosphate(3-) + squalene + NADP(+) | intracellular | 1.3.1.-, 1.3.1.96, 2.5.1.21 | MetaCyc_GHRP_1464_MONOMER | -
MNXR4898_i: squalene,NADPH:oxygen oxidoreductase (2,3-epoxidizing) | H(+) + squalene + dioxygen + NADPH <-> (S)-2,3-epoxysqualene + H2O + NADP(+) | intracellular | 1.14.13.132, 1.14.99.7 | - | -